A KEGG organism pathway
Organism: Spirosoma linguale (Prokaryotes > Bacteria > Bacteroidota > Spirosoma) (part 1 of 2)
Derived from the reference map by orthology, which does not show that the pathway is active here.

Reaction sequence 1:
1. L-Glutamate => L-Glutamyl-tRNA(Glu). tRNA(Glu) + L-Glutamate + ATP <=> L-Glutamyl-tRNA(Glu) + Diphosphate + AMP (R05578, EC 6.1.1.17). Catalysed by glutamyl-tRNA synthetase: Slin_4891.
2. L-Glutamyl-tRNA(Glu) => (S)-4-Amino-5-oxopentanoate. L-Glutamyl-tRNA(Glu) + NADPH + H+ <=> (S)-4-Amino-5-oxopentanoate + tRNA(Glu) + NADP+ (R04109, EC 1.2.1.70). Catalysed by glutamyl-tRNA reductase: Slin_3619.
3. (S)-4-Amino-5-oxopentanoate => 5-Aminolevulinate. 5-Aminolevulinate <=> (S)-4-Amino-5-oxopentanoate (R02272, EC 5.4.3.8). Catalysed by glutamate-1-semialdehyde 2,1-aminomutase: Slin_2012.
4. 5-Aminolevulinate => Porphobilinogen. 2 5-Aminolevulinate <=> Porphobilinogen + 2 H2O (R00036, EC 4.2.1.24). Catalysed by porphobilinogen synthase: Slin_5386.
5. Porphobilinogen => Hydroxymethylbilane. 4 Porphobilinogen + H2O <=> Hydroxymethylbilane + 4 Ammonia (R00084, EC 2.5.1.61). Catalysed by hydroxymethylbilane synthase: Slin_5018.
6. Hydroxymethylbilane => Uroporphyrinogen III. Hydroxymethylbilane <=> Uroporphyrinogen III + H2O (R03165, EC 4.2.1.75). Catalysed by uroporphyrinogen-III synthase: Slin_3227.
7. Uroporphyrinogen III => Coproporphyrinogen III. Uroporphyrinogen III <=> Coproporphyrinogen III + 4 CO2 (R03197, EC 4.1.1.37). Catalysed by uroporphyrinogen decarboxylase: Slin_6506.
8. Coproporphyrinogen III => Protoporphyrinogen IX. Coproporphyrinogen III + Oxygen <=> Protoporphyrinogen IX + 2 CO2 + 2 H2O (R03220, EC 1.3.3.3). Catalysed by coproporphyrinogen III oxidase: Slin_2294. Alternatively: Coproporphyrinogen III + 2 S-Adenosyl-L-methionine <=> Protoporphyrinogen IX + 2 CO2 + 2 L-Methionine + 2 5'-Deoxyadenosine (R06895, EC 1.3.98.3). Catalysed by oxygen-independent coproporphyrinogen III oxidase: Slin_3571.
9. Protoporphyrinogen IX => Protoporphyrin. Protoporphyrinogen IX + 3 Oxygen <=> Protoporphyrin + 3 Hydrogen peroxide (R03222, EC 1.3.3.4). Catalysed by protoporphyrinogen/coproporphyrinogen III oxidase: Slin_6103. Alternatively: Protoporphyrinogen IX + 3 Acceptor <=> Protoporphyrin + 3 Reduced acceptor (R12605, EC 1.3.99.-). Catalysed by protoporphyrinogen IX oxidase: Slin_3572.
10. Protoporphyrin => Heme. Protoporphyrin + Fe2+ <=> Heme + 2 H+ (R00310, EC 4.98.1.1). Catalysed by protoporphyrin/coproporphyrin ferrochelatase: Slin_0649.

Reaction sequence 2 (genes listed for only part of it):
1. GTP => Formamidopyrimidine nucleoside triphosphate. GTP + H2O <=> Formamidopyrimidine nucleoside triphosphate (R00428, EC 3.5.4.16). Catalysed by GTP cyclohydrolase IA: Slin_1006.
2. Formamidopyrimidine nucleoside triphosphate => 2,5-Diaminopyrimidine nucleoside triphosphate. Formamidopyrimidine nucleoside triphosphate + H2O <=> 2,5-Diaminopyrimidine nucleoside triphosphate + Formate (R05046, EC 3.5.4.16). Catalysed by GTP cyclohydrolase IA: Slin_1006.
3. 2,5-Diaminopyrimidine nucleoside triphosphate <=> 2,5-Diamino-6-(5'-triphosphoryl-3',4'-trihydroxy-2'-oxopentyl)-amino-4-oxopyrimidine (R05048, EC 3.5.4.16). Catalysed by GTP cyclohydrolase IA: Slin_1006.
4. 2,5-Diamino-6-(5'-triphosphoryl-3',4'-trihydroxy-2'-oxopentyl)-amino-4-oxopyrimidine => 7,8-Dihydroneopterin 3'-triphosphate. 7,8-Dihydroneopterin 3'-triphosphate + H2O <=> 2,5-Diamino-6-(5'-triphosphoryl-3',4'-trihydroxy-2'-oxopentyl)-amino-4-oxopyrimidine (R04639, EC 3.5.4.16). Catalysed by GTP cyclohydrolase IA: Slin_1006.
5. 7,8-Dihydroneopterin 3'-triphosphate => Dihydroneopterin phosphate. Reaction R04638. No gene is listed for this step.
6. Dihydroneopterin phosphate => 7,8-Dihydroneopterin. Reaction R04621. No gene is listed for this step.
- Alternative to steps 5-6: 7,8-Dihydroneopterin 3'-triphosphate => 7,8-Dihydroneopterin. 7,8-Dihydroneopterin 3'-triphosphate + 3 H2O <=> 7,8-Dihydroneopterin + 3 Orthophosphate (R04620, EC 3.1.3.1). Catalysed by alkaline phosphatase D: Slin_0226, Slin_5893.
7. 7,8-Dihydroneopterin => 6-(Hydroxymethyl)-7,8-dihydropterin. 7,8-Dihydroneopterin <=> Glycolaldehyde + 6-(Hydroxymethyl)-7,8-dihydropterin (R03504, EC 4.1.2.25). Catalysed by 7,8-dihydroneopterin aldolase/epimerase/oxygenase: Slin_5834.
8. 6-(Hydroxymethyl)-7,8-dihydropterin => 6-Hydroxymethyl-7,8-dihydropterin diphosphate. ATP + 6-(Hydroxymethyl)-7,8-dihydropterin <=> AMP + 6-Hydroxymethyl-7,8-dihydropterin diphosphate (R03503, EC 2.7.6.3). Catalysed by 2-amino-4-hydroxy-6-hydroxymethyldihydropteridine diphosphokinase: Slin_4404.
9. From the product of step 7: 6-(Hydroxymethyl)-7,8-dihydropterin => Dihydropteroate. 6-(Hydroxymethyl)-7,8-dihydropterin + 4-Aminobenzoate <=> Dihydropteroate + H2O (R03066, EC 2.5.1.15). Catalysed by dihydropteroate synthase: Slin_2317.
10. From the product of step 8: 6-Hydroxymethyl-7,8-dihydropterin diphosphate => Dihydropteroate. 6-Hydroxymethyl-7,8-dihydropterin diphosphate + 4-Aminobenzoate <=> Diphosphate + Dihydropteroate (R03067, EC 2.5.1.15). Catalysed by dihydropteroate synthase: Slin_2317.
11. Dihydropteroate => Dihydrofolate. ATP + Dihydropteroate + L-Glutamate <=> ADP + Orthophosphate + Dihydrofolate (R02237, EC 6.3.2.12, 6.3.2.17). Catalysed by dihydrofolate synthase / folylpolyglutamate synthase: Slin_1996.
12. Dihydrofolate <=> Tetrahydrofolate. Tetrahydrofolate + NAD+ <=> Dihydrofolate + NADH + H+ (R00936, EC 1.5.1.3). Catalysed by dihydrofolate reductase: Slin_1051. Alternatively: Tetrahydrofolate + NADP+ <=> Dihydrofolate + NADPH + H+ (R00939, EC 1.5.1.3). Catalysed by dihydrofolate reductase: Slin_1051.

Reaction sequence 3:
1. UMP <=> UDP. ATP + UMP <=> ADP + UDP (R00158, EC 2.7.4.22). Catalysed by uridylate kinase: Slin_2388.
2. UDP <=> UTP. ATP + UDP <=> ADP + UTP (R00156, EC 2.7.4.6). Catalysed by nucleoside-diphosphate kinase: Slin_6029.
3. UTP => CTP. ATP + UTP + Ammonia <=> ADP + Orthophosphate + CTP (R00571, EC 6.3.4.2). Catalysed by CTP synthase: Slin_2015. Alternatively: ATP + UTP + L-Glutamine + H2O <=> ADP + Orthophosphate + CTP + L-Glutamate (R00573, EC 6.3.4.2). Catalysed by CTP synthase: Slin_2015.
4. CTP <=> CDP. ATP + CDP <=> ADP + CTP (R00570, EC 2.7.4.6). Catalysed by nucleoside-diphosphate kinase: Slin_6029.

Reaction sequence 4:
1. L-Aspartate => Iminoaspartate. L-Aspartate + Oxygen <=> Iminoaspartate + Hydrogen peroxide (R00481, EC 1.4.3.16). Catalysed by L-aspartate oxidase: Slin_5132.
2. Iminoaspartate => Quinolinate. Quinolinate + 2 H2O + Orthophosphate <=> Iminoaspartate + Glycerone phosphate (R04292, EC 2.5.1.72). Catalysed by quinolinate synthase: Slin_5129.
3. Quinolinate => Nicotinate D-ribonucleotide. Nicotinate D-ribonucleotide + Diphosphate + CO2 <=> Quinolinate + 5-Phospho-alpha-D-ribose 1-diphosphate (R03348, EC 2.4.2.19). Catalysed by nicotinate-nucleotide pyrophosphorylase (carboxylating): Slin_5167.
4. Nicotinate D-ribonucleotide => Deamino-NAD+. ATP + Nicotinate D-ribonucleotide <=> Diphosphate + Deamino-NAD+ (R03005, EC 2.7.7.18). Catalysed by nicotinate-nucleotide adenylyltransferase: Slin_5549.
5. Deamino-NAD+ => NAD+. ATP + Deamino-NAD+ + L-Glutamine + H2O <=> AMP + Diphosphate + NAD+ + L-Glutamate (R00257, EC 6.3.5.1). Catalysed by NAD+ synthase (glutamine-hydrolysing): Slin_0640, Slin_6745.

Reaction sequence 5:
1. L-Valine <=> 3-Methyl-2-oxobutanoic acid. L-Valine + 2-Oxoglutarate <=> 3-Methyl-2-oxobutanoic acid + L-Glutamate (R01214, EC 2.6.1.42). Catalysed by branched-chain amino acid aminotransferase: Slin_1098, Slin_5563.
2. 3-Methyl-2-oxobutanoic acid => 2-Dehydropantoate. 5,10-Methylenetetrahydrofolate + 3-Methyl-2-oxobutanoic acid + H2O <=> Tetrahydrofolate + 2-Dehydropantoate (R01226, EC 2.1.2.11). Catalysed by 3-methyl-2-oxobutanoate hydroxymethyltransferase: Slin_4399.
3. 2-Dehydropantoate => (R)-Pantoate. (R)-Pantoate + NADP+ <=> 2-Dehydropantoate + NADPH + H+ (R02472, EC 1.1.1.169). Catalysed by 2-dehydropantoate 2-reductase: Slin_2608.
4. New starting compound: L-Aspartate => beta-Alanine. L-Aspartate <=> beta-Alanine + CO2 (R00489, EC 4.1.1.11). Catalysed by aspartate 1-decarboxylase: Slin_3464.
5. (R)-Pantoate + beta-Alanine => Pantothenate. ATP + (R)-Pantoate + beta-Alanine <=> AMP + Diphosphate + Pantothenate (R02473, EC 6.3.2.1). Catalysed by pantoate--beta-alanine ligase: Slin_4462.

Reaction sequence 6:
1. Pantothenate => D-4'-Phosphopantothenate. ATP + Pantothenate <=> ADP + D-4'-Phosphopantothenate (R03018, EC 2.7.1.33). Catalysed by type III pantothenate kinase: Slin_1297, Slin_6393.
2. D-4'-Phosphopantothenate => (R)-4'-Phosphopantothenoyl-L-cysteine. CTP + D-4'-Phosphopantothenate + L-Cysteine <=> CMP + Diphosphate + (R)-4'-Phosphopantothenoyl-L-cysteine (R04231, EC 6.3.2.5). Catalysed by phosphopantothenoylcysteine decarboxylase / phosphopantothenate---cysteine ligase: Slin_1305.
3. (R)-4'-Phosphopantothenoyl-L-cysteine => Pantetheine 4'-phosphate. (R)-4'-Phosphopantothenoyl-L-cysteine <=> Pantetheine 4'-phosphate + CO2 (R03269, EC 4.1.1.36). Catalysed by phosphopantothenoylcysteine decarboxylase / phosphopantothenate---cysteine ligase: Slin_1305.
4. Pantetheine 4'-phosphate => Dephospho-CoA. ATP + Pantetheine 4'-phosphate <=> Diphosphate + Dephospho-CoA (R03035, EC 2.7.7.3). Catalysed by pantetheine-phosphate adenylyltransferase: Slin_1465.
5. Dephospho-CoA => CoA. ATP + Dephospho-CoA <=> ADP + CoA (R00130, EC 2.7.1.24). Catalysed by dephospho-CoA kinase: Slin_6325.

Reaction sequence 7:
1. Pimeloyl-[acyl-carrier protein] => 8-Amino-7-oxononanoate. Pimeloyl-[acyl-carrier protein] + L-Alanine <=> 8-Amino-7-oxononanoate + Acyl-carrier protein + CO2 (R10124, EC 2.3.1.47). Catalysed by 8-amino-7-oxononanoate synthase: Slin_5561, Slin_6350.
2. New starting compound: Pimeloyl-CoA => 8-Amino-7-oxononanoate. Pimeloyl-CoA + L-Alanine <=> 8-Amino-7-oxononanoate + CoA + CO2 (R03210, EC 2.3.1.47). Catalysed by 8-amino-7-oxononanoate synthase: Slin_5561, Slin_6350.
3. 8-Amino-7-oxononanoate => 7,8-Diaminononanoate. S-Adenosyl-L-methionine + 8-Amino-7-oxononanoate <=> S-Adenosyl-4-methylthio-2-oxobutanoate + 7,8-Diaminononanoate (R03231, EC 2.6.1.62). Catalysed by adenosylmethionine---8-amino-7-oxononanoate aminotransferase: Slin_5888.
4. 7,8-Diaminononanoate => Dethiobiotin. ATP + 7,8-Diaminononanoate + CO2 <=> ADP + Orthophosphate + Dethiobiotin (R03182, EC 6.3.3.3). Catalysed by dethiobiotin synthetase: Slin_5562.
5. Dethiobiotin => Biotin. Dethiobiotin + Sulfur donor + 2 S-Adenosyl-L-methionine + 2 e- + 2 H+ <=> Biotin + 2 L-Methionine + 2 5'-Deoxyadenosine (R01078, EC 2.8.1.6). Catalysed by biotin synthase: Slin_2405.

Reaction sequence 8:
1. IMP => N6-(1,2-Dicarboxyethyl)-AMP. GTP + IMP + L-Aspartate <=> GDP + Orthophosphate + N6-(1,2-Dicarboxyethyl)-AMP (R01135, EC 6.3.4.4). Catalysed by adenylosuccinate synthase: Slin_1608.
2. N6-(1,2-Dicarboxyethyl)-AMP => AMP. N6-(1,2-Dicarboxyethyl)-AMP <=> Fumarate + AMP (R01083, EC 4.3.2.2). Catalysed by adenylosuccinate lyase: Slin_5955.
3. AMP => ADP. ATP + AMP <=> 2 ADP (R00127, EC 2.7.4.3). Catalysed by adenylate kinase: Slin_5094.
4. ADP => ATP. ATP + NDP <=> ADP + Nucleoside triphosphate (R00331, EC 2.7.4.6). Catalysed by nucleoside-diphosphate kinase: Slin_6029.

Reaction sequence 9:
1. Octanoyl-[acp] => [Lipoyl-carrier protein E2]-N6-octanoyl-L-lysine. Octanoyl-[acp] + Lipoyl-carrier protein E2 <=> [Lipoyl-carrier protein E2]-N6-octanoyl-L-lysine + Acyl-carrier protein (R12427, EC 2.3.1.181). Catalysed by lipoyl(octanoyl) transferase: Slin_5876.
2. [Lipoyl-carrier protein E2]-N6-octanoyl-L-lysine => Enzyme N6-(dihydrolipoyl)lysine. [Lipoyl-carrier protein E2]-N6-octanoyl-L-lysine + [Fe-S] cluster scaffold protein carrying a [4Fe-4S]2+ cluster + 2 S-Adenosyl-L-methionine + 2 Reduced [2Fe-2S] ferredoxin + 8 H+ <=> Enzyme N6-(dihydrolipoyl)lysine + [Fe-S] cluster scaffold protein + 2 Hydrogen sulfide + 4 Fe2+ + 2 L-Methionine + 2 5'-Deoxyadenosine + 2 Oxidized [2Fe-2S] ferredoxin (R12423, EC 2.8.1.8). Catalysed by lipoyl synthase: Slin_0446.
3. From the substrate of step 1: Octanoyl-[acp] => [Glycine cleavage system H]-N6-octanoyl-L-lysine. Octanoyl-[acp] + Glycine cleavage system H <=> [Glycine cleavage system H]-N6-octanoyl-L-lysine + Acyl-carrier protein (R12428, EC 2.3.1.181). Catalysed by lipoyl(octanoyl) transferase: Slin_5876.
4. [Glycine cleavage system H]-N6-octanoyl-L-lysine => Dihydrolipoylprotein. [Glycine cleavage system H]-N6-octanoyl-L-lysine + [Fe-S] cluster scaffold protein carrying a [4Fe-4S]2+ cluster + 2 S-Adenosyl-L-methionine + 2 Reduced [2Fe-2S] ferredoxin + 8 H+ <=> Dihydrolipoylprotein + [Fe-S] cluster scaffold protein + 2 Hydrogen sulfide + 4 Fe2+ + 2 L-Methionine + 2 5'-Deoxyadenosine + 2 Oxidized [2Fe-2S] ferredoxin (R12424, EC 2.8.1.8). Catalysed by lipoyl synthase: Slin_0446.

Reaction sequence 10 (genes listed for only part of it):
1. GTP => 2,5-Diamino-6-(5-phospho-D-ribosylamino)pyrimidin-4(3H)-one. GTP + 4 H2O <=> Formate + 2,5-Diamino-6-(5-phospho-D-ribosylamino)pyrimidin-4(3H)-one + 2 Orthophosphate (R00425, EC 3.5.4.25). Catalysed by 3,4-dihydroxy 2-butanone 4-phosphate synthase / GTP cyclohydrolase II: Slin_6384.
2. 2,5-Diamino-6-(5-phospho-D-ribosylamino)pyrimidin-4(3H)-one => 5-Amino-6-(5'-phosphoribosylamino)uracil. 2,5-Diamino-6-(5-phospho-D-ribosylamino)pyrimidin-4(3H)-one + H2O <=> 5-Amino-6-(5'-phosphoribosylamino)uracil + Ammonia (R03459, EC 3.5.4.26). Catalysed by diaminohydroxyphosphoribosylaminopyrimidine deaminase / 5-amino-6-(5-phosphoribosylamino)uracil reductase: Slin_2937.
3. 5-Amino-6-(5'-phosphoribosylamino)uracil => 5-Amino-6-(5'-phospho-D-ribitylamino)uracil. 5-Amino-6-(5'-phospho-D-ribitylamino)uracil + NADP+ <=> 5-Amino-6-(5'-phosphoribosylamino)uracil + NADPH + H+ (R03458, EC 1.1.1.193). Catalysed by diaminohydroxyphosphoribosylaminopyrimidine deaminase / 5-amino-6-(5-phosphoribosylamino)uracil reductase: Slin_2937.
4. 5-Amino-6-(5'-phospho-D-ribitylamino)uracil => 5-Amino-6-(1-D-ribitylamino)uracil. Reaction R07280. No gene is listed for this step.
5. New starting compound: D-Ribulose 5-phosphate => L-3,4-Dihydroxybutan-2-one 4-phosphate. D-Ribulose 5-phosphate <=> L-3,4-Dihydroxybutan-2-one 4-phosphate + Formate (R07281, EC 4.1.99.12). Catalysed by 3,4-dihydroxy 2-butanone 4-phosphate synthase / GTP cyclohydrolase II: Slin_6384.
6. 5-Amino-6-(1-D-ribitylamino)uracil + L-3,4-Dihydroxybutan-2-one 4-phosphate => 6,7-Dimethyl-8-(D-ribityl)lumazine. 5-Amino-6-(1-D-ribitylamino)uracil + L-3,4-Dihydroxybutan-2-one 4-phosphate <=> 6,7-Dimethyl-8-(D-ribityl)lumazine + 2 H2O + Orthophosphate (R04457, EC 2.5.1.78). Catalysed by 6,7-dimethyl-8-ribityllumazine synthase: Slin_5633.
7. 6,7-Dimethyl-8-(D-ribityl)lumazine => Riboflavin. 2 6,7-Dimethyl-8-(D-ribityl)lumazine <=> Riboflavin + 5-Amino-6-(1-D-ribitylamino)uracil (R00066, EC 2.5.1.9). Catalysed by riboflavin synthase: Slin_0293.
8. Riboflavin => FMN. ATP + Riboflavin <=> ADP + FMN (R00549, EC 2.7.1.26). Catalysed by riboflavin kinase / FMN adenylyltransferase: Slin_0790.
9. FMN => FAD. ATP + FMN <=> Diphosphate + FAD (R00161, EC 2.7.7.2). Catalysed by riboflavin kinase / FMN adenylyltransferase: Slin_0790.

Reaction sequence 11 (genes listed for only part of it):
1. Malonyl-[acyl-carrier protein] => Malonyl-[acp] methyl ester. Reaction R09543. No gene is listed for this step.
2. Malonyl-[acp] methyl ester => 3-Ketoglutaryl-[acp] methyl ester. Malonyl-[acp] methyl ester + Malonyl-[acyl-carrier protein] <=> 3-Ketoglutaryl-[acp] methyl ester + CO2 + Acyl-carrier protein (R10115, EC 2.3.1.179). Catalysed by 3-oxoacyl-[acyl-carrier-protein] synthase II: Slin_3190, Slin_5149.
3. 3-Ketoglutaryl-[acp] methyl ester => 3-Hydroxyglutaryl-[acp] methyl ester. 3-Ketoglutaryl-[acp] methyl ester + NADPH + H+ <=> 3-Hydroxyglutaryl-[acp] methyl ester + NADP+ (R10116, EC 1.1.1.100). Catalysed by 3-oxoacyl-[acyl-carrier protein] reductase: Slin_0401, Slin_0457, Slin_1373, Slin_2838, Slin_3739, Slin_3808, Slin_5846.
4. 3-Hydroxyglutaryl-[acp] methyl ester => Enoylglutaryl-[acp] methyl ester. 3-Hydroxyglutaryl-[acp] methyl ester <=> Enoylglutaryl-[acp] methyl ester + H2O (R10117, EC 4.2.1.59). Catalysed by 3-hydroxyacyl-[acyl-carrier-protein] dehydratase: Slin_3189.
5. Enoylglutaryl-[acp] methyl ester => Glutaryl-[acp] methyl ester. Enoylglutaryl-[acp] methyl ester + NADPH + H+ <=> Glutaryl-[acp] methyl ester + NADP+ (R10118, EC 1.3.1.10). Catalysed by enoyl-[acyl-carrier protein] reductase I: Slin_5892.
6. Glutaryl-[acp] methyl ester => 3-Ketopimeloyl-[acp] methyl ester. Glutaryl-[acp] methyl ester + Malonyl-[acyl-carrier protein] <=> 3-Ketopimeloyl-[acp] methyl ester + CO2 + Acyl-carrier protein (R10119, EC 2.3.1.179). Catalysed by 3-oxoacyl-[acyl-carrier-protein] synthase II: Slin_3190, Slin_5149.
7. 3-Ketopimeloyl-[acp] methyl ester => 3-Hydroxypimeloyl-[acp] methyl ester. 3-Ketopimeloyl-[acp] methyl ester + NADPH + H+ <=> 3-Hydroxypimeloyl-[acp] methyl ester + NADP+ (R10120, EC 1.1.1.100). Catalysed by 3-oxoacyl-[acyl-carrier protein] reductase: Slin_0401, Slin_0457, Slin_1373, Slin_2838, Slin_3739, Slin_3808, Slin_5846.
8. 3-Hydroxypimeloyl-[acp] methyl ester => Enoylpimeloyl-[acp] methyl ester. 3-Hydroxypimeloyl-[acp] methyl ester <=> Enoylpimeloyl-[acp] methyl ester + H2O (R10121, EC 4.2.1.59). Catalysed by 3-hydroxyacyl-[acyl-carrier-protein] dehydratase: Slin_3189.
9. Enoylpimeloyl-[acp] methyl ester => Pimeloyl-[acyl-carrier protein] methyl ester. Enoylpimeloyl-[acp] methyl ester + NADPH + H+ <=> Pimeloyl-[acyl-carrier protein] methyl ester + NADP+ (R10122, EC 1.3.1.10). Catalysed by enoyl-[acyl-carrier protein] reductase I: Slin_5892.
10. Pimeloyl-[acyl-carrier protein] methyl ester => Pimeloyl-[acyl-carrier protein]. Reaction R09725. No gene is listed for this step.

Reaction sequence 12 (genes listed for only part of it):
1. L-Glutamyl-tRNA(Glu) => (S)-4-Amino-5-oxopentanoate. Reaction R04109 (Slin_3619), as in step 2 of reaction sequence 1.
2. (S)-4-Amino-5-oxopentanoate => 5-Aminolevulinate. Reaction R02272 (Slin_2012), as in step 3 of reaction sequence 1.
3. 5-Aminolevulinate => Porphobilinogen. Reaction R00036 (Slin_5386), as in step 4 of reaction sequence 1.
4. Porphobilinogen => Hydroxymethylbilane. Reaction R00084 (Slin_5018), as in step 5 of reaction sequence 1.
5. Hydroxymethylbilane => Uroporphyrinogen III. Reaction R03165 (Slin_3227), as in step 6 of reaction sequence 1.
6. Uroporphyrinogen III => Coproporphyrinogen III. Reaction R03197 (Slin_6506), as in step 7 of reaction sequence 1.
7. Coproporphyrinogen III => Coproporphyrin III. Coproporphyrinogen III + 3 Oxygen <=> Coproporphyrin III + 3 Hydrogen peroxide (R04178, EC 1.3.3.15). Catalysed by protoporphyrinogen/coproporphyrinogen III oxidase: Slin_6103.
8. Coproporphyrin III => Fe-coproporphyrin III. Fe-coproporphyrin III + 2 H+ <=> Coproporphyrin III + Fe2+ (R11329, EC 4.99.1.9). Catalysed by protoporphyrin/coproporphyrin ferrochelatase: Slin_0649.
9. Fe-coproporphyrin III => Heme. Reaction R11522. No gene is listed for this step.

Reaction sequence 13 (genes listed for only part of it):
1. Chorismate <=> Isochorismate. Reaction R01717. No gene is listed for this step.

This pathway is Biosynthesis of cofactors - Spirosoma linguale.
KEGG pathway sli01240
Class: Pathway map
